# Metabolic pathways - Vibrio japonicus (part 2 of 9)
KEGG pathway vjp01100
Organism: Vibrio japonicus (Prokaryotes > Bacteria > other Gammaproteobacteria > Vibrio)
Genes are placed on KEGG's reference pathway by orthology. The organism may not use every step.

Citrate cycle (TCA cycle, Krebs cycle) (module M00009, complete in this genome)
5) [Dihydrolipoyllysine-residue succinyltransferase] S-succinyldihydrolipoyllysine => Succinyl-CoA + Enzyme N6-(dihydrolipoyl)lysine. Succinyl-CoA + Enzyme N6-(dihydrolipoyl)lysine <=> CoA + [Dihydrolipoyllysine-residue succinyltransferase] S-succinyldihydrolipoyllysine (R02570, EC 2.3.1.61). Catalysed by 2-oxoglutarate dehydrogenase E2 component (dihydrolipoamide succinyltransferase): odhB (NP165_09255).
6) Enzyme N6-(dihydrolipoyl)lysine <=> Enzyme N6-(lipoyl)lysine. Enzyme N6-(dihydrolipoyl)lysine + NAD+ <=> Enzyme N6-(lipoyl)lysine + NADH + H+ (R07618, EC 1.8.1.4). Catalysed by dihydrolipoyl dehydrogenase: NP165_01045, lpdA (NP165_10930).
7) Succinyl-CoA <=> Succinate. ATP + Succinate + CoA <=> ADP + Orthophosphate + Succinyl-CoA (R00405, EC 6.2.1.5). Catalysed by succinyl-CoA synthetase alpha subunit: sucD (NP165_09245); succinyl-CoA synthetase beta subunit: sucC (NP165_09250).
8) Succinate <=> Fumarate. Quinone + Succinate <=> Hydroquinone + Fumarate (R02164, EC 1.3.5.1). Catalysed by succinate dehydrogenase flavoprotein subunit: sdhA (NP165_09270); succinate dehydrogenase iron-sulfur subunit: NP165_09265; succinate dehydrogenase cytochrome b subunit: sdhC (NP165_09280); succinate dehydrogenase membrane anchor subunit: sdhD (NP165_09275); succinate dehydrogenase flavoprotein subunit: frdA (NP165_00970); succinate dehydrogenase iron-sulfur subunit: NP165_00965; succinate dehydrogenase subunit C: frdC (NP165_00960); succinate dehydrogenase subunit D: frdD (NP165_00955).
9) Fumarate <=> (S)-Malate. (S)-Malate <=> Fumarate + H2O (R01082, EC 4.2.1.2). Catalysed by fumarate hydratase, class I: NP165_05705; fumarate hydratase, class II: NP165_15535.
10) (S)-Malate <=> Oxaloacetate. (S)-Malate + NAD+ <=> Oxaloacetate + NADH + H+ (R00342, EC 1.1.1.37). Catalysed by malate dehydrogenase: mdh (NP165_01875).

Valine/isoleucine biosynthesis, pyruvate => valine / 2-oxobutanoate => isoleucine (module M00019, complete in this genome)
1) Pyruvate <=> (S)-2-Acetolactate. (S)-2-Acetolactate + CO2 <=> 2 Pyruvate (R00226, EC 2.2.1.6). Catalysed by acetolactate synthase I/II/III large subunit: ilvG (NP165_00105), NP165_02255; acetolactate synthase I/III small subunit: ilvN (NP165_02260); acetolactate synthase II small subunit: ilvM (NP165_00100).
2) (S)-2-Acetolactate <=> 3-Hydroxy-3-methyl-2-oxobutanoic acid (R05071, EC 1.1.1.86). Catalysed by ketol-acid reductoisomerase: ilvC (NP165_12840).
3) 3-Hydroxy-3-methyl-2-oxobutanoic acid => (R)-2,3-Dihydroxy-3-methylbutanoate. (R)-2,3-Dihydroxy-3-methylbutanoate + NADP+ <=> 3-Hydroxy-3-methyl-2-oxobutanoic acid + NADPH + H+ (R04440, EC 1.1.1.86). Catalysed by ketol-acid reductoisomerase: ilvC.
Alternative to steps 2-3: (S)-2-Acetolactate => (R)-2,3-Dihydroxy-3-methylbutanoate. (R)-2,3-Dihydroxy-3-methylbutanoate + NADP+ <=> (S)-2-Acetolactate + NADPH + H+ (R04439, EC 1.1.1.86). Catalysed by ketol-acid reductoisomerase: ilvC.
4) (R)-2,3-Dihydroxy-3-methylbutanoate <=> 3-Methyl-2-oxobutanoic acid. (R)-2,3-Dihydroxy-3-methylbutanoate <=> 3-Methyl-2-oxobutanoic acid + H2O (R04441, EC 4.2.1.9). Catalysed by dihydroxy-acid dehydratase: ilvD (NP165_00090).
5) 3-Methyl-2-oxobutanoic acid <=> L-Valine. L-Valine + 2-Oxoglutarate <=> 3-Methyl-2-oxobutanoic acid + L-Glutamate (R01214, EC 2.6.1.42). Catalysed by branched-chain amino acid aminotransferase: ilvE (NP165_00095).
6) New starting compound: 2-Oxobutanoate <=> (S)-2-Aceto-2-hydroxybutanoate. Pyruvate + 2-Oxobutanoate <=> (S)-2-Aceto-2-hydroxybutanoate + CO2 (R08648, EC 2.2.1.6). Catalysed by acetolactate synthase I/II/III large subunit: ilvG, NP165_02255; acetolactate synthase I/III small subunit: ilvN; acetolactate synthase II small subunit: ilvM.
7) (S)-2-Aceto-2-hydroxybutanoate <=> (R)-3-Hydroxy-3-methyl-2-oxopentanoate (R05069, EC 1.1.1.86). Catalysed by ketol-acid reductoisomerase: ilvC.
8) (R)-3-Hydroxy-3-methyl-2-oxopentanoate => (R)-2,3-Dihydroxy-3-methylpentanoate. (R)-2,3-Dihydroxy-3-methylpentanoate + NADP+ <=> (R)-3-Hydroxy-3-methyl-2-oxopentanoate + NADPH + H+ (R05068, EC 1.1.1.86). Catalysed by ketol-acid reductoisomerase: ilvC.
9) (R)-2,3-Dihydroxy-3-methylpentanoate <=> (S)-3-Methyl-2-oxopentanoic acid. (R)-2,3-Dihydroxy-3-methylpentanoate <=> (S)-3-Methyl-2-oxopentanoic acid + H2O (R05070, EC 4.2.1.9). Catalysed by dihydroxy-acid dehydratase: ilvD.
10) (S)-3-Methyl-2-oxopentanoic acid <=> L-Isoleucine. L-Isoleucine + 2-Oxoglutarate <=> (S)-3-Methyl-2-oxopentanoic acid + L-Glutamate (R02199, EC 2.6.1.42). Catalysed by branched-chain amino acid aminotransferase: ilvE.

Heme biosynthesis, plants and bacteria, glutamate => heme (module M00121, complete in this genome)
1) L-Glutamate <=> L-Glutamyl-tRNA(Glu). tRNA(Glu) + L-Glutamate + ATP <=> L-Glutamyl-tRNA(Glu) + Diphosphate + AMP (R05578, EC 6.1.1.17). Catalysed by glutamyl-tRNA synthetase: gltX (NP165_03610).
2) L-Glutamyl-tRNA(Glu) <=> (S)-4-Amino-5-oxopentanoate. L-Glutamyl-tRNA(Glu) + NADPH + H+ <=> (S)-4-Amino-5-oxopentanoate + tRNA(Glu) + NADP+ (R04109, EC 1.2.1.70). Catalysed by glutamyl-tRNA reductase: hemA (NP165_03865).
3) (S)-4-Amino-5-oxopentanoate <=> 5-Aminolevulinate. 5-Aminolevulinate <=> (S)-4-Amino-5-oxopentanoate (R02272, EC 5.4.3.8). Catalysed by glutamate-1-semialdehyde 2,1-aminomutase: hemL (NP165_10725).
4) 5-Aminolevulinate <=> Porphobilinogen. 2 5-Aminolevulinate <=> Porphobilinogen + 2 H2O (R00036, EC 4.2.1.24). Catalysed by porphobilinogen synthase: hemB (NP165_12890).
5) Porphobilinogen <=> Hydroxymethylbilane. 4 Porphobilinogen + H2O <=> Hydroxymethylbilane + 4 Ammonia (R00084, EC 2.5.1.61). Catalysed by hydroxymethylbilane synthase: hemC (NP165_00500).
6) Hydroxymethylbilane <=> Uroporphyrinogen III. Hydroxymethylbilane <=> Uroporphyrinogen III + H2O (R03165, EC 4.2.1.75). Catalysed by uroporphyrinogen-III synthase: NP165_00495.
7) Uroporphyrinogen III <=> Coproporphyrinogen III. Uroporphyrinogen III <=> Coproporphyrinogen III + 4 CO2 (R03197, EC 4.1.1.37). Catalysed by uroporphyrinogen decarboxylase: hemE (NP165_01285).
8) Coproporphyrinogen III <=> Protoporphyrinogen IX. Coproporphyrinogen III + Oxygen <=> Protoporphyrinogen IX + 2 CO2 + 2 H2O (R03220, EC 1.3.3.3). Catalysed by coproporphyrinogen III oxidase: hemF (NP165_00240). Alternatively: Coproporphyrinogen III + 2 S-Adenosyl-L-methionine <=> Protoporphyrinogen IX + 2 CO2 + 2 L-Methionine + 2 5'-Deoxyadenosine (R06895, EC 1.3.98.3). Catalysed by oxygen-independent coproporphyrinogen III oxidase: hemN (NP165_12850).
9) Protoporphyrinogen IX <=> Protoporphyrin. Protoporphyrinogen IX + 3 Quinone <=> Protoporphyrin + 3 Hydroquinone (R09489, EC 1.3.5.3). Catalysed by menaquinone-dependent protoporphyrinogen oxidase: hemG (NP165_13110).
10) Protoporphyrin <=> Heme. Protoporphyrin + Fe2+ <=> Heme + 2 H+ (R00310, EC 4.98.1.1). Catalysed by protoporphyrin/coproporphyrin ferrochelatase: hemH (NP165_03595).

Histidine biosynthesis, PRPP => histidine (module M00026, complete in this genome)
1) 5-Phospho-alpha-D-ribose 1-diphosphate <=> 1-(5-Phospho-D-ribosyl)-ATP. 1-(5-Phospho-D-ribosyl)-ATP + Diphosphate <=> ATP + 5-Phospho-alpha-D-ribose 1-diphosphate (R01071, EC 2.4.2.17). Catalysed by ATP phosphoribosyltransferase: hisG (NP165_07830).
2) 1-(5-Phospho-D-ribosyl)-ATP <=> Phosphoribosyl-AMP. 1-(5-Phospho-D-ribosyl)-ATP + H2O <=> Phosphoribosyl-AMP + Diphosphate (R04035, EC 3.6.1.31). Catalysed by phosphoribosyl-AMP cyclohydrolase / phosphoribosyl-ATP pyrophosphohydrolase: hisIE (NP165_07795).
3) Phosphoribosyl-AMP <=> 5-(5-Phospho-D-ribosylaminoformimino)-1-(5-phosphoribosyl)-imidazole-4-carboxamide. Phosphoribosyl-AMP + H2O <=> 5-(5-Phospho-D-ribosylaminoformimino)-1-(5-phosphoribosyl)-imidazole-4-carboxamide (R04037, EC 3.5.4.19). Catalysed by phosphoribosyl-AMP cyclohydrolase / phosphoribosyl-ATP pyrophosphohydrolase: hisIE.
4) 5-(5-Phospho-D-ribosylaminoformimino)-1-(5-phosphoribosyl)-imidazole-4-carboxamide <=> N-(5'-Phospho-D-1'-ribulosylformimino)-5-amino-1-(5''-phospho-D-ribosyl)-4-imidazolecarboxamide (R04640, EC 5.3.1.16). Catalysed by phosphoribosylformimino-5-aminoimidazole carboxamide ribotide isomerase: hisA (NP165_07805).
5) N-(5'-Phospho-D-1'-ribulosylformimino)-5-amino-1-(5''-phospho-D-ribosyl)-4-imidazolecarboxamide <=> D-erythro-1-(Imidazol-4-yl)glycerol 3-phosphate. N-(5'-Phospho-D-1'-ribulosylformimino)-5-amino-1-(5''-phospho-D-ribosyl)-4-imidazolecarboxamide + L-Glutamine <=> D-erythro-1-(Imidazol-4-yl)glycerol 3-phosphate + 1-(5'-Phosphoribosyl)-5-amino-4-imidazolecarboxamide + L-Glutamate (R04558, EC 4.3.2.10). Catalysed by imidazole glycerol-phosphate synthase subunit HisF: hisF (NP165_07800); imidazole glycerol-phosphate synthase subunit HisH: hisH (NP165_07810).
6) D-erythro-1-(Imidazol-4-yl)glycerol 3-phosphate <=> 3-(Imidazol-4-yl)-2-oxopropyl phosphate. D-erythro-1-(Imidazol-4-yl)glycerol 3-phosphate <=> 3-(Imidazol-4-yl)-2-oxopropyl phosphate + H2O (R03457, EC 4.2.1.19). Catalysed by imidazoleglycerol-phosphate dehydratase / histidinol-phosphatase: hisB (NP165_07815).
7) 3-(Imidazol-4-yl)-2-oxopropyl phosphate <=> L-Histidinol phosphate. L-Histidinol phosphate + 2-Oxoglutarate <=> 3-(Imidazol-4-yl)-2-oxopropyl phosphate + L-Glutamate (R03243, EC 2.6.1.9). Catalysed by histidinol-phosphate aminotransferase: hisC (NP165_07820), hisC (NP165_17305).
8) L-Histidinol phosphate <=> L-Histidinol. L-Histidinol phosphate + H2O <=> L-Histidinol + Orthophosphate (R03013, EC 3.1.3.15). Catalysed by imidazoleglycerol-phosphate dehydratase / histidinol-phosphatase: hisB.
9) L-Histidinol <=> L-Histidinal. L-Histidinol + NAD+ <=> L-Histidinal + NADH + H+ (R03012, EC 1.1.1.23). Catalysed by histidinol dehydrogenase: hisD (NP165_07825).
10) L-Histidinal <=> L-Histidine. L-Histidinal + H2O + NAD+ <=> L-Histidine + NADH + H+ (R01163, EC 1.1.1.23). Catalysed by histidinol dehydrogenase: hisD.

KDO2-lipid A biosynthesis, Raetz pathway, LpxL-LpxM type (module M00060, complete in this genome)
1) UDP-N-acetyl-alpha-D-glucosamine <=> UDP-3-O-(3-hydroxytetradecanoyl)-N-acetylglucosamine. (3R)-3-Hydroxytetradecanoyl-[acyl-carrier protein] + UDP-N-acetyl-alpha-D-glucosamine <=> Acyl-carrier protein + UDP-3-O-(3-hydroxytetradecanoyl)-N-acetylglucosamine (R04567, EC 2.3.1.129). Catalysed by UDP-N-acetylglucosamine acyltransferase: lpxA (NP165_03275).
2) UDP-3-O-(3-hydroxytetradecanoyl)-N-acetylglucosamine <=> UDP-3-O-(3-hydroxytetradecanoyl)-D-glucosamine. UDP-3-O-(3-hydroxytetradecanoyl)-N-acetylglucosamine + H2O <=> UDP-3-O-(3-hydroxytetradecanoyl)-D-glucosamine + Acetate (R04587, EC 3.5.1.108). Catalysed by UDP-3-O-[3-hydroxymyristoyl] N-acetylglucosamine deacetylase: lpxC (NP165_02860).
3) UDP-3-O-(3-hydroxytetradecanoyl)-D-glucosamine <=> UDP-2,3-bis(3-hydroxytetradecanoyl)glucosamine. UDP-3-O-(3-hydroxytetradecanoyl)-D-glucosamine + (3R)-3-Hydroxytetradecanoyl-[acyl-carrier protein] <=> UDP-2,3-bis(3-hydroxytetradecanoyl)glucosamine + Acyl-carrier protein (R04550, EC 2.3.1.191). Catalysed by UDP-3-O-[3-hydroxymyristoyl] glucosamine N-acyltransferase: lpxD (NP165_03265).
4) UDP-2,3-bis(3-hydroxytetradecanoyl)glucosamine <=> Lipid X. UDP-2,3-bis(3-hydroxytetradecanoyl)glucosamine + H2O <=> UMP + Lipid X (R04549, EC 3.6.1.54). Catalysed by UDP-2,3-diacylglucosamine hydrolase: lpxH (NP165_08485).
5) UDP-2,3-bis(3-hydroxytetradecanoyl)glucosamine + Lipid X <=> Lipid A disaccharide. UDP-2,3-bis(3-hydroxytetradecanoyl)glucosamine + Lipid X <=> UDP + Lipid A disaccharide (R04606, EC 2.4.1.182). Catalysed by lipid-A-disaccharide synthase: lpxB (NP165_03280).
6) Lipid A disaccharide <=> 2,3,2'3'-Tetrakis(3-hydroxytetradecanoyl)-D-glucosaminyl-1,6-beta-D-glucosamine 1,4'-bisphosphate. ATP + Lipid A disaccharide <=> ADP + 2,3,2'3'-Tetrakis(3-hydroxytetradecanoyl)-D-glucosaminyl-1,6-beta-D-glucosamine 1,4'-bisphosphate (R04657, EC 2.7.1.130). Catalysed by tetraacyldisaccharide 4'-kinase: lpxK (NP165_05195).
7) 2,3,2'3'-Tetrakis(3-hydroxytetradecanoyl)-D-glucosaminyl-1,6-beta-D-glucosamine 1,4'-bisphosphate <=> 3-Deoxy-D-manno-octulosonyl-lipid IV(A). 2,3,2'3'-Tetrakis(3-hydroxytetradecanoyl)-D-glucosaminyl-1,6-beta-D-glucosamine 1,4'-bisphosphate + CMP-3-deoxy-D-manno-octulosonate <=> 3-Deoxy-D-manno-octulosonyl-lipid IV(A) + CMP (R04658, EC 2.4.99.12). Catalysed by 3-deoxy-D-manno-octulosonic-acid transferase: waaA (NP165_12480).
8) 3-Deoxy-D-manno-octulosonyl-lipid IV(A) <=> KDO2-lipid IVA. 3-Deoxy-D-manno-octulosonyl-lipid IV(A) + CMP-3-deoxy-D-manno-octulosonate <=> KDO2-lipid IVA + CMP (R05074, EC 2.4.99.13). Catalysed by 3-deoxy-D-manno-octulosonic-acid transferase: waaA.
9) KDO2-lipid IVA <=> Lauroyl-KDO2-lipid IV(A). Dodecanoyl-[acyl-carrier protein] + KDO2-lipid IVA <=> Lauroyl-KDO2-lipid IV(A) + Acyl-carrier protein (R05146, EC 2.3.1.241). Catalysed by Kdo2-lipid IVA lauroyltransferase/acyltransferase: NP165_12545.
10) Lauroyl-KDO2-lipid IV(A) <=> KDO2-lipid A. Tetradecanoyl-[acp] + Lauroyl-KDO2-lipid IV(A) <=> KDO2-lipid A + Acyl-carrier protein (R05075, EC 2.3.1.243). Catalysed by lauroyl-Kdo2-lipid IVA myristoyltransferase: lpxM (NP165_12435).

Lysine biosynthesis, succinyl-DAP pathway, aspartate => lysine (module M00016, complete in this genome)
1) L-Aspartate <=> 4-Phospho-L-aspartate. ATP + L-Aspartate <=> ADP + 4-Phospho-L-aspartate (R00480, EC 2.7.2.4). Catalysed by aspartate kinase: lysC (NP165_01680), NP165_01985, NP165_17225; bifunctional aspartokinase / homoserine dehydrogenase 1: thrA (NP165_02515); bifunctional aspartokinase / homoserine dehydrogenase 2: NP165_00900.
2) 4-Phospho-L-aspartate <=> L-Aspartate 4-semialdehyde. L-Aspartate 4-semialdehyde + Orthophosphate + NADP+ <=> 4-Phospho-L-aspartate + NADPH + H+ (R02291, EC 1.2.1.11). Catalysed by aspartate-semialdehyde dehydrogenase: asd (NP165_04200), NP165_08850.
3) L-Aspartate 4-semialdehyde <=> (2S,4S)-4-Hydroxy-2,3,4,5-tetrahydrodipicolinate. L-Aspartate 4-semialdehyde + Pyruvate <=> (2S,4S)-4-Hydroxy-2,3,4,5-tetrahydrodipicolinate + H2O (R10147, EC 4.3.3.7). Catalysed by 4-hydroxy-tetrahydrodipicolinate synthase: dapA (NP165_03955).
4) (2S,4S)-4-Hydroxy-2,3,4,5-tetrahydrodipicolinate <=> 2,3,4,5-Tetrahydrodipicolinate. 2,3,4,5-Tetrahydrodipicolinate + NAD+ + H2O <=> (2S,4S)-4-Hydroxy-2,3,4,5-tetrahydrodipicolinate + NADH + H+ (R04198, EC 1.17.1.8). Catalysed by 4-hydroxy-tetrahydrodipicolinate reductase: dapB (NP165_02880). Alternatively: 2,3,4,5-Tetrahydrodipicolinate + NADP+ + H2O <=> (2S,4S)-4-Hydroxy-2,3,4,5-tetrahydrodipicolinate + NADPH + H+ (R04199, EC 1.17.1.8). Catalysed by 4-hydroxy-tetrahydrodipicolinate reductase: dapB.
5) 2,3,4,5-Tetrahydrodipicolinate <=> N-Succinyl-2-L-amino-6-oxoheptanedioate. Succinyl-CoA + 2,3,4,5-Tetrahydrodipicolinate + H2O <=> CoA + N-Succinyl-2-L-amino-6-oxoheptanedioate (R04365, EC 2.3.1.117). Catalysed by 2,3,4,5-tetrahydropyridine-2,6-dicarboxylate N-succinyltransferase: dapD (NP165_10125).
6) N-Succinyl-2-L-amino-6-oxoheptanedioate <=> N-Succinyl-LL-2,6-diaminoheptanedioate. N-Succinyl-LL-2,6-diaminoheptanedioate + 2-Oxoglutarate <=> N-Succinyl-2-L-amino-6-oxoheptanedioate + L-Glutamate (R04475, EC 2.6.1.17). Catalysed by acetylornithine/N-succinyldiaminopimelate aminotransferase: NP165_12110.
7) N-Succinyl-LL-2,6-diaminoheptanedioate <=> LL-2,6-Diaminoheptanedioate. N-Succinyl-LL-2,6-diaminoheptanedioate + H2O <=> Succinate + LL-2,6-Diaminoheptanedioate (R02734, EC 3.5.1.18). Catalysed by succinyl-diaminopimelate desuccinylase: dapE (NP165_09090).
8) LL-2,6-Diaminoheptanedioate <=> meso-2,6-Diaminoheptanedioate (R02735, EC 5.1.1.7). Catalysed by diaminopimelate epimerase: dapF (NP165_00525).
9) meso-2,6-Diaminoheptanedioate <=> L-Lysine. meso-2,6-Diaminoheptanedioate <=> L-Lysine + CO2 (R00451, EC 4.1.1.20). Catalysed by diaminopimelate decarboxylase: lysA (NP165_00520).

Methionine biosynthesis, aspartate => homoserine => methionine (module M00017, complete in this genome)
1) L-Aspartate <=> 4-Phospho-L-aspartate. Reaction R00480 (lysC, NP165_01985, NP165_17225, thrA, NP165_00900), as in step 1 of module M00016.
2) 4-Phospho-L-aspartate <=> L-Aspartate 4-semialdehyde. Reaction R02291 (asd, NP165_08850), as in step 2 of module M00016.
3) L-Aspartate 4-semialdehyde <=> L-Homoserine. L-Homoserine + NAD+ <=> L-Aspartate 4-semialdehyde + NADH + H+ (R01773, EC 1.1.1.3). Catalysed by bifunctional aspartokinase / homoserine dehydrogenase 1: thrA; bifunctional aspartokinase / homoserine dehydrogenase 2: NP165_00900. Alternatively: L-Homoserine + NADP+ <=> L-Aspartate 4-semialdehyde + NADPH + H+ (R01775, EC 1.1.1.3). Catalysed by bifunctional aspartokinase / homoserine dehydrogenase 1: thrA; bifunctional aspartokinase / homoserine dehydrogenase 2: NP165_00900.
4) L-Homoserine <=> O-Succinyl-L-homoserine. Succinyl-CoA + L-Homoserine <=> CoA + O-Succinyl-L-homoserine (R01777, EC 2.3.1.46). Catalysed by homoserine O-succinyltransferase/O-acetyltransferase: metA (NP165_07095).
5) O-Succinyl-L-homoserine <=> L-Cystathionine. O-Succinyl-L-homoserine + L-Cysteine <=> L-Cystathionine + Succinate (R03260, EC 2.5.1.48). Catalysed by cystathionine gamma-synthase: NP165_00905.
6) From the product of step 3: L-Homoserine <=> O-Phospho-L-homoserine. ATP + L-Homoserine <=> ADP + O-Phospho-L-homoserine (R01771, EC 2.7.1.39). Catalysed by homoserine kinase: thrB (NP165_02520).
7) O-Phospho-L-homoserine <=> L-Cystathionine. Reaction R13363. No gene is listed for this step.
8) L-Cystathionine <=> L-Homocysteine. L-Cystathionine + H2O <=> L-Homocysteine + Ammonia + Pyruvate (R01286, EC 4.4.1.13). Catalysed by cysteine-S-conjugate beta-lyase: NP165_07705.
9) L-Homocysteine <=> L-Methionine. 5-Methyltetrahydrofolate + L-Homocysteine <=> Tetrahydrofolate + L-Methionine (R00946, EC 2.1.1.13). Catalysed by 5-methyltetrahydrofolate--homocysteine methyltransferase: metH (NP165_11675). Alternatively: 5-Methyltetrahydropteroyltri-L-glutamate + L-Homocysteine <=> Tetrahydropteroyltri-L-glutamate + L-Methionine (R04405, EC 2.1.1.14). Catalysed by 5-methyltetrahydropteroyltriglutamate--homocysteine methyltransferase: metE (NP165_05360), NP165_14220.

Cobalamin biosynthesis, cobyrinate a,c-diamide => cobalamin (module M00122, complete in this genome)
1) Cob(II)yrinate a,c diamide <=> Adenosyl cobyrinate a,c diamide. 2 ATP + 2 Cob(II)yrinate a,c diamide + [Reduced NADPH---hemoprotein reductase] <=> 2 Triphosphate + 2 Adenosyl cobyrinate a,c diamide + [Oxidized NADPH---hemoprotein reductase] (R12184, EC 2.5.1.17). Catalysed by cob(I)alamin adenosyltransferase: cobO (NP165_04115).
2) Adenosyl cobyrinate a,c diamide <=> Adenosyl cobyrinate hexaamide. Adenosyl cobyrinate a,c diamide + 4 L-Glutamine + 4 ATP + 4 H2O <=> Adenosyl cobyrinate hexaamide + 4 L-Glutamate + 4 Orthophosphate + 4 ADP (R05225, EC 6.3.5.10). Catalysed by adenosylcobyric acid synthase: NP165_13295.
3) Adenosyl cobyrinate hexaamide <=> Adenosyl cobinamide. ATP + Adenosyl cobyrinate hexaamide + (R)-1-Aminopropan-2-ol <=> ADP + Orthophosphate + Adenosyl cobinamide (R07302, EC 6.3.1.10). Catalysed by adenosylcobinamide-phosphate synthase: NP165_02540.
4) Adenosyl cobinamide <=> Adenosyl cobinamide phosphate. Adenosyl cobinamide + ATP <=> Adenosyl cobinamide phosphate + ADP (R05221, EC 2.7.1.156). Catalysed by adenosylcobinamide kinase / adenosylcobinamide-phosphate guanylyltransferase: cobU (NP165_07180). Alternatively: Adenosyl cobinamide + GTP <=> Adenosyl cobinamide phosphate + GDP (R06558, EC 2.7.1.156). Catalysed by adenosylcobinamide kinase / adenosylcobinamide-phosphate guanylyltransferase: cobU.
Alternative to steps 3-4: Adenosyl cobyrinate hexaamide <=> Adenosyl cobinamide phosphate. Adenosyl cobyrinate hexaamide + D-1-Aminopropan-2-ol O-phosphate + ATP <=> Adenosyl cobinamide phosphate + ADP + Orthophosphate (R06529, EC 6.3.1.10). Catalysed by adenosylcobinamide-phosphate synthase: NP165_02540.
5) Adenosyl cobinamide phosphate <=> Adenosine-GDP-cobinamide. Adenosyl cobinamide phosphate + GTP <=> Adenosine-GDP-cobinamide + Diphosphate (R05222, EC 2.7.7.62). Catalysed by adenosylcobinamide kinase / adenosylcobinamide-phosphate guanylyltransferase: cobU.
6) New starting compound: Dimethylbenzimidazole <=> N1-(5-Phospho-alpha-D-ribosyl)-5,6-dimethylbenzimidazole. Nicotinate D-ribonucleotide + Dimethylbenzimidazole <=> Nicotinate + N1-(5-Phospho-alpha-D-ribosyl)-5,6-dimethylbenzimidazole + H+ (R04148, EC 2.4.2.21). Catalysed by nicotinate-nucleotide--dimethylbenzimidazole phosphoribosyltransferase: cobT (NP165_07190).
7) N1-(5-Phospho-alpha-D-ribosyl)-5,6-dimethylbenzimidazole <=> alpha-Ribazole. N1-(5-Phospho-alpha-D-ribosyl)-5,6-dimethylbenzimidazole + H2O <=> alpha-Ribazole + Orthophosphate (R04594, EC 3.1.3.73). Catalysed by alpha-ribazole phosphatase: NP165_07175.
8) Adenosine-GDP-cobinamide + alpha-Ribazole <=> Cobamide coenzyme. Cobamide coenzyme + GMP <=> Adenosine-GDP-cobinamide + alpha-Ribazole (R05223, EC 2.7.8.26). Catalysed by adenosylcobinamide-GDP ribazoletransferase: NP165_07185.

Riboflavin biosynthesis, plants and bacteria, GTP => riboflavin/FMN/FAD (module M00125, complete in this genome)
1) GTP <=> 2,5-Diamino-6-(5-phospho-D-ribosylamino)pyrimidin-4(3H)-one. GTP + 4 H2O <=> Formate + 2,5-Diamino-6-(5-phospho-D-ribosylamino)pyrimidin-4(3H)-one + 2 Orthophosphate (R00425, EC 3.5.4.25). Catalysed by GTP cyclohydrolase II: NP165_05750; 3,4-dihydroxy 2-butanone 4-phosphate synthase / GTP cyclohydrolase II: ribBA (NP165_03175).
2) 2,5-Diamino-6-(5-phospho-D-ribosylamino)pyrimidin-4(3H)-one <=> 5-Amino-6-(5'-phosphoribosylamino)uracil. 2,5-Diamino-6-(5-phospho-D-ribosylamino)pyrimidin-4(3H)-one + H2O <=> 5-Amino-6-(5'-phosphoribosylamino)uracil + Ammonia (R03459, EC 3.5.4.26). Catalysed by diaminohydroxyphosphoribosylaminopyrimidine deaminase / 5-amino-6-(5-phosphoribosylamino)uracil reductase: ribD (NP165_03165).
3) 5-Amino-6-(5'-phosphoribosylamino)uracil <=> 5-Amino-6-(5'-phospho-D-ribitylamino)uracil. 5-Amino-6-(5'-phospho-D-ribitylamino)uracil + NADP+ <=> 5-Amino-6-(5'-phosphoribosylamino)uracil + NADPH + H+ (R03458, EC 1.1.1.193). Catalysed by diaminohydroxyphosphoribosylaminopyrimidine deaminase / 5-amino-6-(5-phosphoribosylamino)uracil reductase: ribD.
4) 5-Amino-6-(5'-phospho-D-ribitylamino)uracil <=> 5-Amino-6-(1-D-ribitylamino)uracil. 5-Amino-6-(5'-phospho-D-ribitylamino)uracil + H2O <=> 5-Amino-6-(1-D-ribitylamino)uracil + Orthophosphate (R07280, EC 3.1.3.104). Catalysed by FMN hydrolase / 5-amino-6-(5-phospho-D-ribitylamino)uracil phosphatase: yigB (NP165_00540).
5) New starting compound: D-Ribulose 5-phosphate <=> L-3,4-Dihydroxybutan-2-one 4-phosphate. D-Ribulose 5-phosphate <=> L-3,4-Dihydroxybutan-2-one 4-phosphate + Formate (R07281, EC 4.1.99.12). Catalysed by 3,4-dihydroxy 2-butanone 4-phosphate synthase: ribB (NP165_16835); 3,4-dihydroxy 2-butanone 4-phosphate synthase / GTP cyclohydrolase II: ribBA.
6) 5-Amino-6-(1-D-ribitylamino)uracil + L-3,4-Dihydroxybutan-2-one 4-phosphate <=> 6,7-Dimethyl-8-(D-ribityl)lumazine. 5-Amino-6-(1-D-ribitylamino)uracil + L-3,4-Dihydroxybutan-2-one 4-phosphate <=> 6,7-Dimethyl-8-(D-ribityl)lumazine + 2 H2O + Orthophosphate (R04457, EC 2.5.1.78). Catalysed by 6,7-dimethyl-8-ribityllumazine synthase: ribE (NP165_03180).
7) 6,7-Dimethyl-8-(D-ribityl)lumazine <=> Riboflavin. 2 6,7-Dimethyl-8-(D-ribityl)lumazine <=> Riboflavin + 5-Amino-6-(1-D-ribitylamino)uracil (R00066, EC 2.5.1.9). Catalysed by riboflavin synthase: NP165_03170, NP165_06265.
8) Riboflavin <=> FMN. ATP + Riboflavin <=> ADP + FMN (R00549, EC 2.7.1.26). Catalysed by riboflavin kinase / FMN adenylyltransferase: ribF (NP165_10530).
9) FMN <=> FAD. ATP + FMN <=> Diphosphate + FAD (R00161, EC 2.7.7.2). Catalysed by riboflavin kinase / FMN adenylyltransferase: ribF.

Leucine degradation, leucine => acetoacetate + acetyl-CoA (module M00036, complete in this genome)
1) L-Leucine <=> 4-Methyl-2-oxopentanoate. L-Leucine + 2-Oxoglutarate <=> 4-Methyl-2-oxopentanoate + L-Glutamate (R01090, EC 2.6.1.42). Catalysed by branched-chain amino acid aminotransferase: ilvE.
2) 4-Methyl-2-oxopentanoate + Enzyme N6-(lipoyl)lysine => [Dihydrolipoyllysine-residue (2-methylpropanoyl)transferase] S-(3-methylbutanoyl)dihydrolipoyllysine. 4-Methyl-2-oxopentanoate + Thiamin diphosphate <=> 3-Methyl-1-hydroxybutyl-ThPP + CO2 (R07601, EC 1.2.4.4). Catalysed by 2-oxoisovalerate dehydrogenase E1 component subunit alpha: pdhA (NP165_14040); 2-oxoisovalerate dehydrogenase E1 component subunit beta: NP165_14045; 2-oxoisovalerate dehydrogenase E1 component: pdhA (NP165_14530). Then: 3-Methyl-1-hydroxybutyl-ThPP + Enzyme N6-(lipoyl)lysine <=> [Dihydrolipoyllysine-residue (2-methylpropanoyl)transferase] S-(3-methylbutanoyl)dihydrolipoyllysine + Thiamin diphosphate (R07602, EC 1.2.4.4). Catalysed by 2-oxoisovalerate dehydrogenase E1 component subunit alpha: pdhA; 2-oxoisovalerate dehydrogenase E1 component subunit beta: NP165_14045; 2-oxoisovalerate dehydrogenase E1 component: pdhA.
3) [Dihydrolipoyllysine-residue (2-methylpropanoyl)transferase] S-(3-methylbutanoyl)dihydrolipoyllysine <=> 3-Methylbutanoyl-CoA + Enzyme N6-(dihydrolipoyl)lysine. 3-Methylbutanoyl-CoA + Enzyme N6-(dihydrolipoyl)lysine <=> CoA + [Dihydrolipoyllysine-residue (2-methylpropanoyl)transferase] S-(3-methylbutanoyl)dihydrolipoyllysine (R04097, EC 2.3.1.168). Catalysed by 2-oxoisovalerate dehydrogenase E2 component (dihydrolipoyl transacylase): NP165_14050.
4) Enzyme N6-(dihydrolipoyl)lysine <=> Enzyme N6-(lipoyl)lysine. Reaction R07618 (NP165_01045, lpdA), as in step 6 of module M00009.
5) From the product of step 3: 3-Methylbutanoyl-CoA <=> 3-Methylcrotonyl-CoA. 3-Methylbutanoyl-CoA + FAD <=> 3-Methylcrotonyl-CoA + FADH2 (R04095, EC 1.3.8.4). Catalysed by isovaleryl-CoA dehydrogenase: NP165_14480, NP165_19170.
6) 3-Methylcrotonyl-CoA <=> 3-Methylglutaconyl-CoA. ATP + 3-Methylcrotonyl-CoA + HCO3- <=> ADP + Orthophosphate + 3-Methylglutaconyl-CoA (R04138, EC 6.4.1.4). Catalysed by 3-methylcrotonyl-CoA carboxylase alpha subunit: NP165_14495; 3-methylcrotonyl-CoA carboxylase beta subunit: NP165_14485, NP165_19165.
7) 3-Methylglutaconyl-CoA <=> (S)-3-Hydroxy-3-methylglutaryl-CoA. (S)-3-Hydroxy-3-methylglutaryl-CoA <=> 3-Methylglutaconyl-CoA + H2O (R02085, EC 4.2.1.18). Catalysed by methylglutaconyl-CoA hydratase: NP165_14490, NP165_19160.
8) (S)-3-Hydroxy-3-methylglutaryl-CoA <=> Acetoacetate. (S)-3-Hydroxy-3-methylglutaryl-CoA <=> Acetyl-CoA + Acetoacetate (R01360, EC 4.1.3.4). Catalysed by hydroxymethylglutaryl-CoA lyase: NP165_14500, NP165_19155.

Menaquinone biosynthesis, chorismate (+ polyprenyl-PP) => menaquinol (module M00116, complete in this genome)
1) Chorismate <=> Isochorismate (R01717, EC 5.4.4.2). Catalysed by menaquinone-specific isochorismate synthase: NP165_04755.
2) Isochorismate <=> 2-Succinyl-5-enolpyruvyl-6-hydroxy-3-cyclohexene-1-carboxylate. Isochorismate + 2-Oxoglutarate <=> 2-Succinyl-5-enolpyruvyl-6-hydroxy-3-cyclohexene-1-carboxylate + CO2 (R08165, EC 2.2.1.9). Catalysed by 2-succinyl-5-enolpyruvyl-6-hydroxy-3-cyclohexene-1-carboxylate synthase: menD (NP165_04760).
3) 2-Succinyl-5-enolpyruvyl-6-hydroxy-3-cyclohexene-1-carboxylate <=> (1R,6R)-6-Hydroxy-2-succinylcyclohexa-2,4-diene-1-carboxylate. 2-Succinyl-5-enolpyruvyl-6-hydroxy-3-cyclohexene-1-carboxylate <=> (1R,6R)-6-Hydroxy-2-succinylcyclohexa-2,4-diene-1-carboxylate + Pyruvate (R08166, EC 4.2.99.20). Catalysed by 2-succinyl-6-hydroxy-2,4-cyclohexadiene-1-carboxylate synthase: menH (NP165_04765).
4) (1R,6R)-6-Hydroxy-2-succinylcyclohexa-2,4-diene-1-carboxylate <=> 2-Succinylbenzoate. 2-Succinylbenzoate + H2O <=> (1R,6R)-6-Hydroxy-2-succinylcyclohexa-2,4-diene-1-carboxylate (R04031, EC 4.2.1.113). Catalysed by o-succinylbenzoate synthase: menC (NP165_04775).
5) 2-Succinylbenzoate <=> 2-Succinylbenzoyl-CoA. ATP + 2-Succinylbenzoate + CoA <=> AMP + Diphosphate + 2-Succinylbenzoyl-CoA (R04030, EC 6.2.1.26). Catalysed by o-succinylbenzoate---CoA ligase: menE (NP165_04780).
6) 2-Succinylbenzoyl-CoA <=> 1,4-Dihydroxy-2-naphthoyl-CoA. 2-Succinylbenzoyl-CoA <=> 1,4-Dihydroxy-2-naphthoyl-CoA + H2O (R07263, EC 4.1.3.36). Catalysed by naphthoate synthase: menB (NP165_04770).
7) 1,4-Dihydroxy-2-naphthoyl-CoA <=> 1,4-Dihydroxy-2-naphthoate. 1,4-Dihydroxy-2-naphthoyl-CoA + H2O <=> 1,4-Dihydroxy-2-naphthoate + CoA (R07262, EC 3.1.2.28). Catalysed by 1,4-dihydroxy-2-naphthoyl-CoA hydrolase: NP165_13435.
8) 1,4-Dihydroxy-2-naphthoate + all-trans-Polyprenyl diphosphate <=> Demethylmenaquinol. all-trans-Polyprenyl diphosphate + 1,4-Dihydroxy-2-naphthoate <=> Demethylmenaquinol + Diphosphate + CO2 (R10757, EC 2.5.1.74). Catalysed by 1,4-dihydroxy-2-naphthoate polyprenyltransferase: NP165_01175.
9) Demethylmenaquinol <=> Menaquinol. Demethylmenaquinol + S-Adenosyl-L-methionine <=> Menaquinol + S-Adenosyl-L-homocysteine (R09736, EC 2.1.1.163). Catalysed by demethylmenaquinone methyltransferase / 2-methoxy-6-polyprenyl-1,4-benzoquinol methylase: ubiE (NP165_12925).

Ubiquinone biosynthesis, prokaryotes, chorismate (+ polyprenyl-PP) => ubiquinol (module M00117, complete in this genome)
1) Chorismate <=> 4-Hydroxybenzoate. 4-Hydroxybenzoate + Pyruvate <=> Chorismate (R01302, EC 4.1.3.40). Catalysed by chorismate lyase: NP165_00680.
